Path2Models BMID000000140337: Arginine and proline metabolism
Organism: Paracoccus denitrificans (strain Pd 1222)
61 reactions and 130 genes.
The model assigns no subsystems; reactions are grouped by the KEGG pathway of their KEGG reaction, so a group may be only a fragment of its pathway. Arrows are two-way because the pipeline did not curate directions.

1. 2-(Nomega-L-arginino)succinate arginine-lyase (fumarate-forming) (MNXR782_i), EC 4.3.2.1
   L-argininium(1+) + fumarate(2-) <-> (N(omega)-L-arginino)succinate(1-)  (intracellular)
   Genes: Pden_2022 or MetaCyc_GCVQ_2061_MONOMER

2. L-Citrulline:L-aspartate ligase (AMP-forming) (MNXR783_i), EC 6.3.4.5
   H(+) + diphosphate(3-) + AMP + (N(omega)-L-arginino)succinate(1-) <-> L-citrulline zwitterion + ATP + L-aspartate(1-)  (intracellular)
   Genes: Pden_0499 or MetaCyc_GCVQ_509_MONOMER

3. N-acetyl-L-citrulline amidohydrolase (MNXR8886_i), EC 3.5.1.16, 3.5.1.-
   H2O + N-acetyl-L-citrullinate <-> L-citrulline zwitterion + acetate  (intracellular)
   Genes: Pden_3458 or Pden_4976 or MetaCyc_GCVQ_5019_MONOMER or MetaCyc_GCVQ_3501_MONOMER

4. N2-Acetyl-L-ornithine amidohydrolase (MNXR437_i), EC 3.5.1.14, 3.5.1.16
   H2O + N(2)-acetyl-L-ornithine zwitterion <-> L-ornithinium(1+) + acetate  (intracellular)
   Genes: Pden_3458 or Pden_4976 or Pden_2597 or MetaCyc_GCVQ_5019_MONOMER or MetaCyc_GCVQ_3501_MONOMER

5. L-Arginine amidinohydrolase (MNXR780_i), EC 3.5.3.1
   H2O + L-argininium(1+) <-> L-ornithinium(1+) + urea  (intracellular)
   Genes: Pden_2047 or MetaCyc_GCVQ_1165_MONOMER or MetaCyc_GCVQ_1176_MONOMER or MetaCyc_GCVQ_2086_MONOMER

6. N2-Acetyl-L-ornithine:L-glutamate N-acetyltransferase (MNXR33559_i), EC 2.3.1.35
   L-ornithinium(1+) + N-acetyl-L-glutamate(2-) <-> N(2)-acetyl-L-ornithine zwitterion + L-glutamate  (intracellular)
   Genes: Pden_2597 or Pden_3458 or Pden_4976 or MetaCyc_GCVQ_2638_MONOMER

7. N2-Acetyl-L-ornithine:2-oxoglutarate aminotransferase (MNXR30610_i), EC 2.6.1.11
   2-oxoglutarate + N(2)-acetyl-L-ornithine zwitterion <-> 2-acetamido-5-oxopentanoate + L-glutamate  (intracellular)
   Genes: Pden_2041 or MetaCyc_GCVQ_2080_MONOMER

8. N-acetyl-L-glutamate-5-semialdehyde:NADP+ 5-oxidoreductase (phosphrylating) (MNXR571_i), EC 1.2.1.38
   H(+) + N-acetyl-L-gamma-glutamyl phosphate(3-) + NADPH <-> 2-acetamido-5-oxopentanoate + NADP(+) + phosphate  (intracellular)
   Genes: Pden_1656 or MetaCyc_GCVQ_1674_MONOMER

9. L-Glutamate:NADP+ oxidoreductase (deaminating) (MNXR33333_i), EC 1.4.1.13, 1.4.1.2, 1.4.1.3, 1.4.1.4
   H2O + NADP(+) + L-glutamate <-> H(+) + NH4(+) + 2-oxoglutarate + NADPH  (intracellular)
   Genes: Pden_3872 or Pden_0490 or Pden_0938 or Pden_3420 or MetaCyc_GCVQ_3915_MONOMER

10. L-erythro-4-hydroxyglutamate:2-oxoglutarate aminotransferase (MNXR59766_i), EC 2.6.1.1, 2.6.1.23
   2-oxoglutarate + 4-hydroxy-L-glutamate(1-) <-> L-glutamate + D-4-hydroxy-2-oxoglutarate  (intracellular)
   Genes: Pden_0938 or Pden_3420 or Pden_0798 or Pden_3425

11. D-Aspartate:2-oxoglutarate aminotransferase (MNXR59767_i), EC 2.6.1.21
   4-hydroxy-L-glutamate(1-) + oxaloacetate <-> D-4-hydroxy-2-oxoglutarate + D-aspartate(1-)  (intracellular)
   Genes: Pden_0798 or Pden_3425 or Pden_0938 or Pden_3420

12. D-4-Hydroxy-2-oxoglutarate glyoxylate-lyase (MNXR56317_i), EC 4.1.1.3, 4.1.2.14, 4.1.3.16
   pyruvate + glyoxylate <-> D-4-hydroxy-2-oxoglutarate  (intracellular)
   Genes: Pden_1245

13. L-Glutamate:ammonia ligase (ADP-forming) (MNXR32767_i), EC 6.3.1.2
   H(+) + L-glutamine zwitterion + ADP + phosphate <-> NH4(+) + ATP + L-glutamate  (intracellular)
   Genes: Pden_1397 or Pden_3702 or Pden_4462 or Pden_4547 or MetaCyc_GCVQ_4590_MONOMER or MetaCyc_GCVQ_3745_MONOMER or MetaCyc_GCVQ_4505_MONOMER or MetaCyc_GCVQ_1413_MONOMER

14. (S)-1-pyrroline-5-carboxylate:NAD+ oxidoreductase (MNXR32068_i), EC 1.5.1.-, 1.5.1.12
   2 H2O + (S)-1-pyrroline-5-carboxylate + NAD(+) <-> H(+) + NADH(2-) + L-glutamate  (intracellular)
   Genes: Pden_0943

15. (S)-1-pyrroline-5-carboxylate:NADP+ oxidoreductase (MNXR32829_i), EC 1.5.1.12
   2 H2O + (S)-1-pyrroline-5-carboxylate + NADP(+) <-> H(+) + NADPH + L-glutamate  (intracellular)
   Genes: Pden_0943 or MetaCyc_GCVQ_957_MONOMER

16. acetyl-CoA:L-glutamate N-acetyltransferase (MNXR30582_i), EC 2.1.4.1, 2.3.1.1
   H(+) + CoA + N-acetyl-L-glutamate(2-) <-> acetyl-CoA(4-) + L-glutamate  (intracellular)
   Genes: Pden_2597 or MetaCyc_GCVQ_2638_MONOMER

17. L-Glutamate 5-semialdehyde:NAD+ oxidoreductase (MNXR32297_i), EC 1.5.1.12
   H2O + L-glutamic 5-semialdehyde zwitterion + NAD(+) <-> 2 H(+) + NADH(2-) + L-glutamate  (intracellular)
   Genes: Pden_0943

18. ATP:L-glutamate 5-phosphotransferase (MNXR32778_i), EC 2.7.2.11
   ATP + L-glutamate <-> L-gamma-glutamyl phosphate(2-) + ADP  (intracellular)
   Genes: Pden_4055 or MetaCyc_GCVQ_4098_MONOMER

19. L-glutamate-5-semialdehyde:NADP+ 5-oxidoreductase (phosphorylating) (MNXR2454_i), EC 1.2.1.41
   H(+) + L-gamma-glutamyl phosphate(2-) + NADPH <-> L-glutamic 5-semialdehyde zwitterion + NADP(+) + phosphate  (intracellular)
   Genes: Pden_4503 or MetaCyc_GCVQ_4546_MONOMER

20. R03314 (MNXR2453_i)
   H(+) + H2O + (S)-1-pyrroline-5-carboxylate <-> L-glutamic 5-semialdehyde zwitterion  (intracellular)

21. L-Proline:NADP+ 5-oxidoreductase (MNXR55820_i), EC 1.5.1.2
   2 H(+) + (S)-1-pyrroline-5-carboxylate + NADPH <-> L-proline + NADP(+)  (intracellular)
   Genes: Pden_2198 or Pden_4871 or Pden_0943 or MetaCyc_GCVQ_4914_MONOMER or MetaCyc_GCVQ_2238_MONOMER

22. trans-4-Hydroxy-L-proline:NADP+ 5-oxidoreductase (MNXR3012_i), EC 1.5.1.12, 1.5.1.2
   H(+) + H(+) + NADPH + 1-pyrroline-3-hydroxy-5-carboxylate <-> NADP(+) + trans-4-hydroxy-L-proline zwitterion  (intracellular)
   Genes: Pden_2198 or Pden_4871

23. trans-4-Hydroxy-L-proline:NAD+ 5-oxidoreductase (MNXR3011_i), EC 1.5.1.12, 1.5.1.2
   H(+) + H(+) + NADH(2-) + 1-pyrroline-3-hydroxy-5-carboxylate <-> NAD(+) + trans-4-hydroxy-L-proline zwitterion  (intracellular)
   Genes: Pden_2198 or Pden_4871

24. trans-4-Hydroxy-L-proline:(acceptor) oxidoreductase (MNXR59472_i), EC 1.5.-.-, 1.5.1.12, 1.5.99.8
   H(+) + FADH2 + 1-pyrroline-3-hydroxy-5-carboxylate <-> trans-4-hydroxy-L-proline zwitterion + FAD  (intracellular)
   Genes: Pden_2198 or Pden_4871

25. trans-4-Hydroxy-L-proline 2-epimerase (MNXR5442_i), EC 5.1.1.8
   cis-4-hydroxy-D-proline zwitterion <-> trans-4-hydroxy-L-proline zwitterion  (intracellular)
   Genes: MetaCyc_GCVQ_4902_MONOMER or MetaCyc_GCVQ_3510_MONOMER

26. L-Proline:NAD+ 5-oxidoreductase (MNXR4062_i), EC 1.5.1.2, 1.5.99.8
   H(+) + H(+) + NADH(2-) + (S)-1-pyrroline-5-carboxylate <-> L-proline + NAD(+)  (intracellular)
   Genes: Pden_2198 or Pden_4871 or Pden_0943

27. L-1-Pyrroline-3-hydroxy-5-carboxylate:NAD+ oxidoreductase (MNXR26532_i), EC 1.5.1.-, 1.5.1.12
   2 H2O + NAD(+) + 1-pyrroline-3-hydroxy-5-carboxylate <-> H(+) + NADH(2-) + 4-hydroxy-L-glutamate(1-)  (intracellular)
   Genes: Pden_0943 or MetaCyc_GCVQ_957_MONOMER

28. L-1-Pyrroline-3-hydroxy-5-carboxylate:NADP+ oxidoreductase (MNXR26535_i), EC 1.5.1.12
   2 H2O + NADP(+) + 1-pyrroline-3-hydroxy-5-carboxylate <-> H(+) + 4-hydroxy-L-glutamate(1-) + NADPH  (intracellular)
   Genes: Pden_0943

29. L-erythro-4-Hydroxyglutamate:NAD+ oxidoreductase (MNXR54919_i), EC 1.5.1.12, 1.5.99.8
   H2O + L-4-hydroxyglutamate semialdehyde + NAD(+) <-> 2 H(+) + NADH(2-) + 4-hydroxy-L-glutamate(1-)  (intracellular)
   Genes: Pden_0943

30. 4-aminobutanal:NAD+ 1-oxidoreductase (MNXR337_i), EC 1.2.1.-, 1.2.1.19, 1.2.1.3
   H2O + 4-ammoniobutanal + NAD(+) <-> 2 H(+) + NADH(2-) + 4-aminobutanoate  (intracellular)
   Genes: Pden_1051 or Pden_1054 or Pden_1254 or Pden_2366 or Pden_2755 or Pden_3898 or Pden_4971

31. 4-Aminobutyraldehyde:NAD+ oxidoreductase (MNXR14923_i), EC 1.2.1.3
   H2O + 4-ammoniobutanal + NADP(+) <-> 2 H(+) + 4-aminobutanoate + NADPH  (intracellular)
   Genes: Pden_1051 or Pden_1054 or Pden_1254 or Pden_2366 or Pden_2755 or Pden_3898 or Pden_4971

32. N4-Acetylaminobutanal:NAD+ oxidoreductase (MNXR3689_i), EC 1.2.1.3
   2 H(+) + NADH(2-) + 4-acetamidobutanoate <-> 4-acetamidobutanal + H2O + NAD(+)  (intracellular)
   Genes: Pden_1051 or Pden_1054 or Pden_1254 or Pden_2366 or Pden_2755 or Pden_3898 or Pden_4971 or MetaCyc_GCVQ_4591_MONOMER or MetaCyc_GCVQ_4708_MONOMER or MetaCyc_GCVQ_4795_MONOMER or MetaCyc_GCVQ_4847_MONOMER or MetaCyc_GCVQ_4908_MONOMER or MetaCyc_GCVQ_5014_MONOMER or MetaCyc_GCVQ_3256_MONOMER or MetaCyc_GCVQ_3273_MONOMER or MetaCyc_GCVQ_3305_MONOMER or MetaCyc_GCVQ_3309_MONOMER or MetaCyc_GCVQ_4459_MONOMER or MetaCyc_GCVQ_187_MONOMER or MetaCyc_GCVQ_1269_MONOMER or MetaCyc_GCVQ_2029_MONOMER or MetaCyc_GCVQ_2796_MONOMER or MetaCyc_GCVQ_3941_MONOMER or MetaCyc_GCVQ_1066_MONOMER or MetaCyc_GCVQ_1068_MONOMER or MetaCyc_GCVQ_2406_MONOMER

33. L-glutamate:NAD+ oxidoreductase (deaminating) (MNXR32818_i), EC 1.4.1.2, 1.4.1.3, 1.4.1.4
   H2O + NAD(+) + L-glutamate <-> H(+) + NADH(2-) + NH4(+) + 2-oxoglutarate  (intracellular)
   Genes: Pden_3872 or Pden_0490 or Pden_0938 or Pden_3420

34. N2-succinyl-L-ornithine:2-oxoglutarate 5-aminotransferase (MNXR32423_i), EC 2.6.1.81
   N(2)-succinyl-L-ornithinate(1-) + 2-oxoglutarate <-> N-succinyl-L-glutamic 5-semialdehyde(2-) + L-glutamate  (intracellular)
   Genes: MetaCyc_GCVQ_2080_MONOMER

35. L-Glutamine amidohydrolase (MNXR32746_i), EC 1.4.1.13, 1.4.7.1, 3.5.1.2, 3.5.1.38, 4.3.3.6, 6.3.5.4, 6.3.5.5
   H2O + L-glutamine zwitterion <-> NH4(+) + L-glutamate  (intracellular)
   Genes: Pden_1397 or Pden_3702 or Pden_4462 or Pden_4547 or MetaCyc_GCVQ_3682_MONOMER or MetaCyc_GCVQ_3727_MONOMER or MetaCyc_GCVQ_4286_MONOMER or MetaCyc_GCVQ_329_MONOMER or MetaCyc_GCVQ_1167_MONOMER or MetaCyc_GCVQ_497_MONOMER or MetaCyc_GCVQ_1907_MONOMER or MetaCyc_GCVQ_2205_MONOMER

36. N-succinyl-L-glutamate amidohydrolase (MNXR32394_i), EC 3.5.1.96
   succinate(2-) + L-glutamate <-> N-(3-carboxylatopropanoyl)-L-glutamate(3-) + H2O  (intracellular)
   Genes: MetaCyc_GCVQ_294_MONOMER

37. N-succinyl-L-glutamate 5-semialdehyde:NAD+ oxidoreductase (MNXR4831_i), EC 1.2.1.71
   2 H(+) + NADH(2-) + N-(3-carboxylatopropanoyl)-L-glutamate(3-) <-> N-succinyl-L-glutamic 5-semialdehyde(2-) + H2O + NAD(+)  (intracellular)
   Genes: MetaCyc_GCVQ_4591_MONOMER or MetaCyc_GCVQ_4708_MONOMER or MetaCyc_GCVQ_4795_MONOMER or MetaCyc_GCVQ_4847_MONOMER or MetaCyc_GCVQ_4908_MONOMER or MetaCyc_GCVQ_5014_MONOMER or MetaCyc_GCVQ_3256_MONOMER or MetaCyc_GCVQ_3273_MONOMER or MetaCyc_GCVQ_3305_MONOMER or MetaCyc_GCVQ_3309_MONOMER or MetaCyc_GCVQ_4459_MONOMER or MetaCyc_GCVQ_187_MONOMER or MetaCyc_GCVQ_1269_MONOMER or MetaCyc_GCVQ_2029_MONOMER or MetaCyc_GCVQ_2796_MONOMER

38. Urea amidohydrolase (MNXR5297_i), EC 3.5.1.5
   2 H(+) + urea + H2O <-> CO(2) + 2 NH4(+)  (intracellular)
   Genes: Pden_1208 or Pden_1209 or Pden_1211 or MetaCyc_GCVQ_1222_MONOMER or MetaCyc_GCVQ_1223_MONOMER or MetaCyc_GCVQ_1225_MONOMER

39. N-Carbamoylsarcosine amidohydrolase (MNXR6051_i), EC 3.5.1.59
   2 H(+) + N-carbamoylsarcosinate + H2O <-> CO(2) + NH4(+) + sarcosine  (intracellular)
   Genes: Pden_4354 or MetaCyc_GCVQ_4397_MONOMER

40. L-ornithine carboxy-lyase (putrescine-forming) (MNXR3986_i), EC 4.1.1.17
   H(+) + L-ornithinium(1+) <-> putrescine + CO(2)  (intracellular)
   Genes: Pden_2321

41. carboxyspermidine carboxy-lyase (spermidine-forming) (MNXR61034_i), EC 4.1.1.-, 4.1.1.96
   H(+) + carboxyspermidine <-> spermidine(3+) + CO(2)  (intracellular)
   Genes: Pden_2956

42. carboxynorspermidine carboxy-lyase (norspermidine-forming) (MNXR61035_i), EC 4.1.1.-, 4.1.1.96
   H(+) + carboxynorspermidine <-> CO(2) + bis(3-azaniumylpropyl)azanium  (intracellular)
   Genes: Pden_2956 or MetaCyc_GCVQ_2998_MONOMER

43. L-arginine carboxy-lyase (agmatine-forming) (MNXR778_i), EC 4.1.1.19
   H(+) + L-argininium(1+) <-> CO(2) + agmatinium(2+)  (intracellular)

44. Agmatine amidinohydrolase (MNXR558_i), EC 3.5.3.11
   H2O + agmatinium(2+) <-> urea + putrescine  (intracellular)
   Genes: Pden_1151 or Pden_5116 or MetaCyc_GCVQ_5159_MONOMER

45. Creatine amidinohydrolase (MNXR7024_i), EC 3.5.3.3
   H2O + creatine zwitterion <-> urea + sarcosine  (intracellular)
   Genes: MetaCyc_GCVQ_3452_MONOMER or MetaCyc_GCVQ_1033_MONOMER or MetaCyc_GCVQ_1710_MONOMER or MetaCyc_GCVQ_1757_MONOMER

46. ATP:carbamate phosphotransferase (MNXR1064_i), EC 2.7.2.2
   2 H(+) + carbamoyl phosphate(2-) + ADP <-> CO(2) + NH4(+) + ATP  (intracellular)

47. Carbon-dioxide:ammonia ligase (ADP-forming,carbamate-phosphorylating) (MNXR6370_i), EC 6.3.4.16
   3 H(+) + carbamoyl phosphate(2-) + 2 ADP + phosphate <-> CO(2) + NH4(+) + H2O + 2 ATP  (intracellular)
   Genes: MetaCyc_GCVQ_3682_MONOMER or MetaCyc_GCVQ_3727_MONOMER or MetaCyc_GCVQ_329_MONOMER

48. urea-1-carboxylate amidohydrolase (MNXR681_i), EC 3.5.1.54
   3 H(+) + urea-1-carboxylate + H2O <-> 2 CO(2) + 2 NH4(+)  (intracellular)
   Genes: MetaCyc_GCVQ_3473_MONOMER or MetaCyc_GCVQ_328_MONOMER

49. N2-succinyl-L-arginine iminohydrolase (decarboxylating) (MNXR4763_i), EC 2.6.1.69, 3.5.3.23
   2 H(+) + N(2)-(3-carboxylatopropionyl)-L-arginine(1-) + 2 H2O <-> N(2)-succinyl-L-ornithinate(1-) + CO(2) + 2 NH4(+)  (intracellular)

50. 4-Guanidinobutanamide amidohydrolase (MNXR55041_i), EC 3.5.1.4
   H2O + 4-guanidiniumylbutanamide(1+) <-> 4-guanidinobutanoic acid zwitterion + NH4(+)  (intracellular)
   Genes: Pden_3053 or MetaCyc_GCVQ_5097_MONOMER or MetaCyc_GCVQ_3104_MONOMER or MetaCyc_GCVQ_2712_MONOMER or MetaCyc_GCVQ_3098_MONOMER

51. R07415 (MNXR2613_i), EC 1.4.3.-
   gamma-L-glutamylputrescinium(1+) + H2O + dioxygen <-> gamma-glutamyl-gamma-aminobutyraldehyde + NH4(+) + hydrogen peroxide  (intracellular)
   Genes: Pden_1398

52. L-ornithine ammonia-lyase (cyclizing; L-proline-forming) (MNXR3985_i), EC 4.3.1.12
   L-ornithinium(1+) <-> L-proline + NH4(+)  (intracellular)
   Genes: Pden_0286 or Pden_1185 or Pden_3918 or Pden_4637 or MetaCyc_GCVQ_4680_MONOMER or MetaCyc_GCVQ_3961_MONOMER or MetaCyc_GCVQ_292_MONOMER

53. 1-Pyrroline-4-hydroxy-2-carboxylate aminohydrolase (decyclizing) (MNXR5984_i), EC 3.5.4.22
   H(+) + 4-hydroxy-1-pyrroline-2-carboxylate + H2O <-> NH4(+) + 2,5-dioxopentanoate  (intracellular)

54. Creatinine iminohydrolase (MNXR5481_i), EC 3.5.4.1, 3.5.4.21
   H(+) + creatinine + H2O <-> NH4(+) + N-methylhydantoin  (intracellular)

55. N-Methylimidazolidine-2,4-dione amidohydrolase (ATP-hydrolysing) (MNXR6117_i), EC 3.5.2.14
   2 H(+) + N-carbamoylsarcosinate + ADP + phosphate <-> N-methylhydantoin + 2 H2O + ATP  (intracellular)
   Genes: Pden_0472 or Pden_4352 or Pden_4353 or Pden_4408 or Pden_4409 or Pden_4973 or Pden_4974 or MetaCyc_GCVQ_4396_MONOMER

56. L-proline:(acceptor) oxidoreductase (MNXR56693_i), EC 1.5.99.8
   H(+) + AH2 + (S)-1-pyrroline-5-carboxylate <-> L-proline + an oxidized electron acceptor  (intracellular)
   Genes: Pden_0943 or Pden_2198 or Pden_4871

57. R00135 (MNXR59113_i), EC 3.4.11.5
   H2O + a peptide <-> L-proline + a peptide  (intracellular)
   Genes: Pden_2590

58. proline racemase (MNXR5681_i), EC 5.1.1.4
   D-proline zwitterion <-> L-proline  (intracellular)
   Genes: MetaCyc_GCVQ_1060_MONOMER or MetaCyc_GCVQ_1197_MONOMER

59. Carbamoyl-phosphate:L-ornithine carbamoyltransferase (MNXR3940_i), EC 2.1.3.3
   H(+) + L-citrulline zwitterion + phosphate <-> L-ornithinium(1+) + carbamoyl phosphate(2-)  (intracellular)
   Genes: MetaCyc_GCVQ_2078_MONOMER

60. ATP:N-acetyl-L-glutamate 5-phosphotransferase (MNXR382_i), EC 2.7.2.8
   ATP + N-acetyl-L-glutamate(2-) <-> N-acetyl-L-gamma-glutamyl phosphate(3-) + ADP  (intracellular)
   Genes: Pden_0880 or MetaCyc_GCVQ_893_MONOMER

61. Creatinine amidohydrolase (MNXR6028_i), EC 3.5.2.10
   creatinine + H2O <-> creatine zwitterion  (intracellular)
   Genes: Pden_1019 or MetaCyc_GCVQ_1034_MONOMER